One subsystem of EMBL GEMs Nigerium massiliense SIT5, a genome-scale metabolic model of Nigerium massiliense SIT5: 3 reactions and 3 genes.
The model file names no subsystems; reactions are grouped by the subsystem or pathway that their identifiers have in BiGG, VMH, KEGG or MetaCyc, so a group may be only a fragment of its pathway.

1. Adenylate kinase (d form)
   DAMP + DATP <=> 2 DADP  (cytosol)
   Genes: WP_040157822.1

2. Adenylate kinase
   CTP + DCMP <=> CDP + DCDP  (cytosol)

3. Sulfate adenylyltransferase, EC 2.7.7.4
   ATP + H+ + Sulfate => Adenosine 5'-phosphosulfate + Diphosphate  (cytosol)
   Genes: WP_040158182.1 and WP_052462164.1

Subsystem: Nucleotides